Tryptophan metabolism in Streptococcus parasanguinis
Subsystem of Streptococcus_parasanguinis (ChildrenGutMicrobialGEMs), a genome-scale metabolic model of Streptococcus parasanguinis. It holds 3 reactions.

- O2 + Anthranilate + Tetrahydrobiopterin => H2O + Dihydrobiopterin + 3-Hydroxyanthranilate in the cytosol. Anthranilate,tetrahydrobiopterin:oxygen oxidoreductase (EC 1.14.16.3), encoded by unknown gene.
- O2 + 3-Hydroxyanthranilate => H+ + 2-Amino-3-carboxymuconate semialdehyde in the cytosol. 3-Hydroxyanthranilate:oxygen 3,4-oxidoreductase (decyclizing) (EC 1.13.11.6), encoded by unknown gene.
- 2-Amino-3-carboxymuconate semialdehyde => H2O + Quinolinate in the cytosol. rxn02989, encoded by unknown gene.